Others in Escherichia coli FRIK1996
Subsystem of AGORA2 Escherichia coli FRIK1996, a genome-scale metabolic model of Escherichia coli FRIK1996, version 2.01. It holds 6 reactions and 8 genes.

1. Carnityl-CoA dehydratse, EC 4.2.1.149
   L-Carnitinyl-CoA ⇌ crotonobetainyl-CoA + H2O  (cytosol)
   Genes: ECFRIK1996_RS24105 or WP_001310172.1

2. 2,3-dihydroxybenzoate adenylate synthase, EC 2.7.7.58
   2,3-Dihydroxybenzoate + ATP + H+ → (2,3-Dihydroxybenzoyl)adenylate + Diphosphate  (cytosol)
   Genes: ECFRIK1996_RS21220

3. Protein arginine iminohydrolase
   L-Arginyl-Protein + H2O + H+ ⇌ Ammonium + Protein L-citrulline  (cytosol)
   Genes: ECFRIK1996_RS21555

4. NADPH protein-disulfide oxidoreductase
   NADP+ + Protein dithiol ⇌ H+ + NADPH + Protein disulfide  (cytosol)
   Genes: ECFRIK1996_RS01085

5. triphosphoribosyl-dephospho-CoA synthase
   ATP + Dephospho-CoA + H+ ⇌ Adenine + 2-(5-triphosphoribosyl)-3-dephospho-CoA  (cytosol)
   Genes: ECFRIK1996_RS09335 or WP_001295473.1

6. Peptide-methionine thioredoxin-disulfide S-oxidoreductase
   H2O + Peptide-L-methionine + Oxidized thioredoxin ⇌ Peptide-L-methionine (R)-S-oxide + Reduced thioredoxin  (cytosol)
   Genes: ECFRIK1996_RS13545